A KEGG organism pathway
Organism: Burkholderia cepacia GG4 (Prokaryotes > Bacteria > Betaproteobacteria > Burkholderia)
Genes are placed on KEGG's reference pathway by orthology. The organism may not use every step.

Reaction sequence 1
1. D-Fructose 6-phosphate => D-Glucosamine 6-phosphate. L-Glutamine + D-Fructose 6-phosphate <=> L-Glutamate + D-Glucosamine 6-phosphate (R00768, EC 2.6.1.16). Catalysed by glutamine---fructose-6-phosphate transaminase (isomerizing): GEM_0459, GEM_0617, GEM_4516, GEM_5016, GEM_5238.
2. D-Glucosamine 6-phosphate => alpha-D-Glucosamine 1-phosphate. alpha-D-Glucosamine 1-phosphate <=> D-Glucosamine 6-phosphate (R02060, EC 5.4.2.10). Catalysed by phosphoglucosamine mutase: GEM_2155.
3. alpha-D-Glucosamine 1-phosphate => N-Acetyl-alpha-D-glucosamine 1-phosphate. Acetyl-CoA + alpha-D-Glucosamine 1-phosphate <=> CoA + N-Acetyl-alpha-D-glucosamine 1-phosphate (R05332, EC 2.3.1.157). Catalysed by bifunctional UDP-N-acetylglucosamine pyrophosphorylase / glucosamine-1-phosphate N-acetyltransferase: GEM_0460.
4. N-Acetyl-alpha-D-glucosamine 1-phosphate => UDP-N-acetyl-alpha-D-glucosamine. UTP + N-Acetyl-alpha-D-glucosamine 1-phosphate <=> Diphosphate + UDP-N-acetyl-alpha-D-glucosamine (R00416, EC 2.7.7.23). Catalysed by bifunctional UDP-N-acetylglucosamine pyrophosphorylase / glucosamine-1-phosphate N-acetyltransferase: GEM_0460.
5. UDP-N-acetyl-alpha-D-glucosamine => UDP-N-acetyl-3-(1-carboxyvinyl)-D-glucosamine. Phosphoenolpyruvate + UDP-N-acetyl-alpha-D-glucosamine <=> UDP-N-acetyl-3-(1-carboxyvinyl)-D-glucosamine + Orthophosphate (R00660, EC 2.5.1.7). Catalysed by UDP-N-acetylglucosamine 1-carboxyvinyltransferase: GEM_3099, GEM_4238.
6. UDP-N-acetyl-3-(1-carboxyvinyl)-D-glucosamine => UDP-N-acetylmuramate. UDP-N-acetylmuramate + NAD+ <=> UDP-N-acetyl-3-(1-carboxyvinyl)-D-glucosamine + NADH + H+ (R03191, EC 1.3.1.98). Catalysed by UDP-N-acetylmuramate dehydrogenase: GEM_0875. Alternatively: UDP-N-acetylmuramate + NADP+ <=> UDP-N-acetyl-3-(1-carboxyvinyl)-D-glucosamine + NADPH + H+ (R03192, EC 1.3.1.98). Catalysed by UDP-N-acetylmuramate dehydrogenase: GEM_0875.

Reaction sequence 2
1. Sedoheptulose 7-phosphate <=> D-glycero-beta-D-manno-Heptose 7-phosphate (R05645, EC 5.3.1.28). Catalysed by D-sedoheptulose 7-phosphate isomerase: GEM_0198.
2. D-glycero-beta-D-manno-Heptose 7-phosphate => D-glycero-beta-D-manno-Heptose 1,7-bisphosphate. ATP + D-glycero-beta-D-manno-Heptose 7-phosphate <=> ADP + D-glycero-beta-D-manno-Heptose 1,7-bisphosphate (R05646, EC 2.7.1.167). Catalysed by D-beta-D-heptose 7-phosphate kinase / D-beta-D-heptose 1-phosphate adenosyltransferase: GEM_2647; D-glycero-beta-D-manno-heptose-7-phosphate kinase: GEM_2468.
3. D-glycero-beta-D-manno-Heptose 1,7-bisphosphate => D-glycero-beta-D-manno-Heptose 1-phosphate. D-glycero-beta-D-manno-Heptose 1,7-bisphosphate + H2O <=> D-glycero-beta-D-manno-Heptose 1-phosphate + Orthophosphate (R05647, EC 3.1.3.82). Catalysed by D-glycero-D-manno-heptose 1,7-bisphosphate phosphatase: GEM_0743.
4. D-glycero-beta-D-manno-Heptose 1-phosphate => ADP-D-glycero-beta-D-manno-heptose. ATP + D-glycero-beta-D-manno-Heptose 1-phosphate <=> Diphosphate + ADP-D-glycero-beta-D-manno-heptose (R05644, EC 2.7.7.70). Catalysed by D-beta-D-heptose 7-phosphate kinase / D-beta-D-heptose 1-phosphate adenosyltransferase: GEM_2647; D-glycero-beta-D-manno-heptose 1-phosphate adenylyltransferase: GEM_0530.
5. ADP-D-glycero-beta-D-manno-heptose <=> ADP-L-glycero-beta-D-manno-heptose (R05176, EC 5.1.3.20). Catalysed by ADP-L-glycero-D-manno-heptose 6-epimerase: GEM_2467.

Reaction sequence 3
1. D-Ribulose 5-phosphate => D-Arabinose 5-phosphate. D-Arabinose 5-phosphate <=> D-Ribulose 5-phosphate (R01530, EC 5.3.1.13). Catalysed by arabinose-5-phosphate isomerase: GEM_0655.
2. D-Arabinose 5-phosphate => 3-Deoxy-D-manno-octulosonate 8-phosphate. 3-Deoxy-D-manno-octulosonate 8-phosphate + Orthophosphate <=> Phosphoenolpyruvate + D-Arabinose 5-phosphate + H2O (R03254, EC 2.5.1.55). Catalysed by 2-dehydro-3-deoxyphosphooctonate aldolase (KDO 8-P synthase): GEM_1320.
3. 3-Deoxy-D-manno-octulosonate 8-phosphate => 3-Deoxy-D-manno-octulosonate. 3-Deoxy-D-manno-octulosonate 8-phosphate + H2O <=> 3-Deoxy-D-manno-octulosonate + Orthophosphate (R03350, EC 3.1.3.45). Catalysed by 3-deoxy-D-manno-octulosonate 8-phosphate phosphatase (KDO 8-P phosphatase): GEM_0654.
4. 3-Deoxy-D-manno-octulosonate => CMP-3-deoxy-D-manno-octulosonate. CTP + 3-Deoxy-D-manno-octulosonate <=> Diphosphate + CMP-3-deoxy-D-manno-octulosonate (R03351, EC 2.7.7.38). Catalysed by 3-deoxy-manno-octulosonate cytidylyltransferase (CMP-KDO synthetase): GEM_0883.

Reaction sequence 4
1. D-Glucose 1-phosphate => dTDP-glucose. dTTP + D-Glucose 1-phosphate <=> Diphosphate + dTDP-glucose (R02328, EC 2.7.7.24). Catalysed by glucose-1-phosphate thymidylyltransferase: GEM_2654.
2. dTDP-glucose => dTDP-4-oxo-6-deoxy-D-glucose. dTDP-glucose <=> dTDP-4-oxo-6-deoxy-D-glucose + H2O (R06513, EC 4.2.1.46). Catalysed by dTDP-glucose 4,6-dehydratase: GEM_2655.
3. dTDP-4-oxo-6-deoxy-D-glucose <=> dTDP-4-dehydro-beta-L-rhamnose (R06514, EC 5.1.3.13). Catalysed by dTDP-4-dehydrorhamnose 3,5-epimerase: GEM_2653.
4. dTDP-4-dehydro-beta-L-rhamnose => dTDP-L-rhamnose. dTDP-L-rhamnose + NADP+ <=> dTDP-4-dehydro-beta-L-rhamnose + NADPH + H+ (R02777, EC 1.1.1.133). Catalysed by dTDP-4-dehydrorhamnose reductase: GEM_2652.

Reaction sequence 5
1. 1,6-Anhydro-N-acetyl-beta-muramate => N-Acetylmuramic acid 6-phosphate. ATP + 1,6-Anhydro-N-acetyl-beta-muramate + H2O <=> ADP + N-Acetylmuramic acid 6-phosphate (R12755, EC 2.7.1.170). Catalysed by anhydro-N-acetylmuramic acid kinase: GEM_2841.
2. N-Acetylmuramic acid 6-phosphate => N-Acetylmuramate. N-Acetylmuramic acid 6-phosphate + H2O <=> N-Acetylmuramate + Orthophosphate (R11785, EC 3.1.3.105). Catalysed by N-acetyl-D-muramate 6-phosphate phosphatase: GEM_2483.
3. N-Acetylmuramate => N-Acetylmuramic acid alpha-1-phosphate. N-Acetylmuramate + ATP <=> N-Acetylmuramic acid alpha-1-phosphate + ADP (R11024, EC 2.7.1.221). Catalysed by N-acetylmuramate 1-kinase: GEM_0734.
4. N-Acetylmuramic acid alpha-1-phosphate => UDP-N-acetylmuramate. N-Acetylmuramic acid alpha-1-phosphate + UTP <=> UDP-N-acetylmuramate + Diphosphate (R11025, EC 2.7.7.99). Catalysed by N-acetyl-alpha-D-muramate 1-phosphate uridylyltransferase: GEM_0733.

Reaction sequence 6
1. alpha-D-Glucose => alpha-D-Glucose 6-phosphate. ATP + alpha-D-Glucose <=> ADP + alpha-D-Glucose 6-phosphate (R01786, EC 2.7.1.2). Catalysed by glucokinase: GEM_2566.
2. alpha-D-Glucose 6-phosphate => D-Glucose 1-phosphate. D-Glucose 1-phosphate <=> alpha-D-Glucose 6-phosphate (R00959, EC 5.4.2.2). Catalysed by phosphomannomutase / phosphoglucomutase: GEM_2630.
3. D-Glucose 1-phosphate => UDP-glucose. UTP + D-Glucose 1-phosphate <=> Diphosphate + UDP-glucose (R00289, EC 2.7.7.9). Catalysed by UTP--glucose-1-phosphate uridylyltransferase: GEM_1990, GEM_4786.

Reaction sequence 7
1. D-Fructose 6-phosphate <=> D-Mannose 6-phosphate. D-Mannose 6-phosphate <=> D-Fructose 6-phosphate (R00772, EC 5.3.1.8). Catalysed by mannose-1-phosphate guanylyltransferase / mannose-6-phosphate isomerase: GEM_2651, GEM_4413, GEM_4930.
2. D-Mannose 6-phosphate <=> D-Mannose 1-phosphate (R01818, EC 5.4.2.8). Catalysed by phosphomannomutase / phosphoglucomutase: GEM_2630.
3. D-Mannose 1-phosphate => GDP-mannose. GTP + D-Mannose 1-phosphate <=> Diphosphate + GDP-mannose (R00885, EC 2.7.7.13). Catalysed by mannose-1-phosphate guanylyltransferase / mannose-6-phosphate isomerase: GEM_2651, GEM_4413, GEM_4930.

Reaction sequence 8
1. GDP-mannose => GDP-4-dehydro-6-deoxy-D-mannose. GDP-mannose <=> GDP-4-dehydro-6-deoxy-D-mannose + H2O (R00888, EC 4.2.1.47). Catalysed by GDPmannose 4,6-dehydratase: GEM_2645, GEM_4793.
2. GDP-4-dehydro-6-deoxy-D-mannose => GDP-6-deoxy-D-talose. GDP-6-deoxy-D-talose + NAD+ <=> GDP-4-dehydro-6-deoxy-D-mannose + NADH + H+ (R03396, EC 1.1.1.135). Catalysed by GDP-6-deoxy-D-talose 4-dehydrogenase: GEM_2644, GEM_4794. Alternatively: GDP-6-deoxy-D-talose + NADP+ <=> GDP-4-dehydro-6-deoxy-D-mannose + NADPH + H+ (R03398, EC 1.1.1.135). Catalysed by GDP-6-deoxy-D-talose 4-dehydrogenase: GEM_2644, GEM_4794.

Reaction sequence 9
1. UDP-N-acetyl-alpha-D-glucosamine <=> UDP-N-acetyl-D-mannosamine (R00420, EC 5.1.3.14). Catalysed by UDP-N-acetylglucosamine 2-epimerase (non-hydrolysing): GEM_2754, GEM_5019.
2. UDP-N-acetyl-D-mannosamine => UDP-N-acetyl-D-mannosaminouronate. UDP-N-acetyl-D-mannosamine + 2 NAD+ + H2O <=> UDP-N-acetyl-D-mannosaminouronate + 2 NADH + 2 H+ (R03317, EC 1.1.1.336). Catalysed by UDP-N-acetyl-D-mannosaminuronic acid dehydrogenase: GEM_2753.

Reaction sequence 10 (genes listed for only part of it)
1. Sedoheptulose 7-phosphate <=> D-glycero-alpha-D-manno-Heptose 7-phosphate (R09769, EC 5.3.1.28). Catalysed by D-sedoheptulose 7-phosphate isomerase: GEM_0198.
2. D-glycero-alpha-D-manno-Heptose 7-phosphate => D-glycero-alpha-D-manno-Heptose 1,7-bisphosphate. Reaction R09770. No gene is listed for this step.
3. D-glycero-alpha-D-manno-Heptose 1,7-bisphosphate => D-glycero-alpha-D-manno-Heptose 1-phosphate. D-glycero-alpha-D-manno-Heptose 1,7-bisphosphate + H2O <=> D-glycero-alpha-D-manno-Heptose 1-phosphate + Orthophosphate (R09771, EC 3.1.3.83). Catalysed by D-glycero-D-manno-heptose 1,7-bisphosphate phosphatase: GEM_0743.
4. D-glycero-alpha-D-manno-Heptose 1-phosphate => GDP-D-glycero-alpha-D-manno-heptose. Reaction R09772. No gene is listed for this step.

Further reactions
* CDP-4-dehydro-6-deoxy-D-glucose => CDP-4-dehydro-3,6-dideoxy-D-glucose. CDP-4-dehydro-3,6-dideoxy-D-glucose + NAD+ + H2O <=> CDP-4-dehydro-6-deoxy-D-glucose + NADH + H+ (R03391, EC 1.17.1.1). Catalysed by CDP-4-dehydro-6-deoxyglucose reductase, E3: GEM_0940.
* CDP-4-dehydro-6-deoxy-D-glucose => CDP-4-dehydro-3,6-dideoxy-D-glucose. CDP-4-dehydro-3,6-dideoxy-D-glucose + NADP+ + H2O <=> CDP-4-dehydro-6-deoxy-D-glucose + NADPH + H+ (R03392, EC 1.17.1.1). Catalysed by CDP-4-dehydro-6-deoxyglucose reductase, E3: GEM_0940.
* UDP-glucose => UDP-glucuronate. UDP-glucose + H2O + 2 NAD+ <=> UDP-glucuronate + 2 NADH + 2 H+ (R00286, EC 1.1.1.22). Catalysed by UDPglucose 6-dehydrogenase: GEM_1027, GEM_2469, GEM_4928.
* UDP-glucose <=> UDP-alpha-D-galactose (R00291, EC 5.1.3.2). Catalysed by UDP-glucose 4-epimerase: GEM_2634, GEM_3825.
* alpha-D-Glucose 6-phosphate <=> D-Fructose 6-phosphate (R13199, EC 5.3.1.9). Catalysed by glucose-6-phosphate isomerase: GEM_1510.
* N-Acetyl-D-glucosamine => N-Acetyl-alpha-D-glucosamine 1-phosphate. N-Acetyl-D-glucosamine + ATP <=> N-Acetyl-alpha-D-glucosamine 1-phosphate + ADP (R08968, EC 2.7.1.162, 2.7.1.-). Catalysed by N-acetylmuramate 1-kinase: GEM_0734.
* D-Fructose => D-Fructose 6-phosphate. ATP + D-Fructose <=> ADP + D-Fructose 6-phosphate (R00760, EC 2.7.1.4). Catalysed by fructokinase: GEM_0467, GEM_0836, GEM_1893.

Name of this pathway: Biosynthesis of nucleotide sugars - Burkholderia cepacia GG4
KEGG pathway bct01250
Class: Pathway map

Modules complete in this genome
* CMP-KDO biosynthesis, ribulose-5P => CMP-KDO (M00063)
* ADP-LDmanHep biosynthesis, sedoheptulose-7P => ADP-LDmanHep (M00064)
* UDP-Glc biosynthesis, Glc => UDP-Glc (M00549)
* dTDP-L-Rha biosynthesis, Glc-1P => dTDP-L-Rha (M00793)
* UDP-GlcNAc biosynthesis, prokaryotes, Fru-6P => UDP-GlcNAc (M00909)
* UDP-MurNAc biosynthesis, Fru-6P => UDP-MurNAc (M00995)
* UDP-ManNAcA biosynthesis, UDP-GlcNAc => UDP-ManNAcA (M01014)
* UDP-MurNAc biosynthesis, anhMurNAc => UDP-MurNAc (M00996)
* GDP-Man biosynthesis, Fru-6P => GDP-Man (M01000)
* GDP-6-deoxy-Tal biosynthesis, GDP-Man => GDP-6-deoxy-Tal (M01019)
